A KEGG organism pathway
Organism: Citrobacter sp. TBCP-5362 (Prokaryotes > Bacteria > Enterobacteria > Citrobacter)
Projected from a reference pathway through KEGG orthologs, so not all of it need apply to this organism.
Only part of this genome's gene assignments is listed here.

Reaction sequence 1 (genes listed for only part of it):
(1) L-Lysine => Cadaverine. L-Lysine <=> Cadaverine + CO2 (R00462, EC 4.1.1.18). Catalysed by lysine decarboxylase: ldcC (FD428_17330).
(2) Cadaverine => 5-Aminopentanal. Cadaverine + 2-Oxoglutarate <=> 5-Aminopentanal + L-Glutamate (R12214, EC 2.6.1.82). Catalysed by putrescine aminotransferase: ygjG (FD428_03075).
(3) 5-Aminopentanal => 5-Aminopentanoate. 5-Aminopentanal + NAD+ + H2O <=> 5-Aminopentanoate + NADH + H+ (R12215, EC 1.2.1.19). Catalysed by aminobutyraldehyde dehydrogenase: patD (FD428_10935).
(4) 5-Aminopentanoate <=> 5-Oxopentanoate. 5-Aminopentanoate + 2-Oxoglutarate <=> 5-Oxopentanoate + L-Glutamate (R02274, EC 2.6.1.48). Catalysed by 4-aminobutyrate aminotransferase / (S)-3-amino-2-methylpropionate transaminase / 5-aminovalerate transaminase: gabT (FD428_05085).
(5) 5-Oxopentanoate <=> Glutarate. Reaction R02401.
(6) Glutarate + 2-Oxoglutarate => (S)-2-Hydroxyglutarate + Succinate. Glutarate + 2-Oxoglutarate + Oxygen <=> (S)-2-Hydroxyglutarate + Succinate + CO2 (R12216, EC 1.14.11.64). Catalysed by glutarate dioxygenase: csiD (FD428_05100).
(7) (S)-2-Hydroxyglutarate => 2-Oxoglutarate. (S)-2-Hydroxyglutarate + Quinone <=> 2-Oxoglutarate + Hydroquinone (R12217, EC 1.1.5.13). Catalysed by (S)-2-hydroxyglutarate dehydrogenase: lhgO (FD428_05095).

Further reactions:
Crotonoyl-CoA => (S)-3-Hydroxybutanoyl-CoA. (S)-3-Hydroxybutanoyl-CoA <=> Crotonoyl-CoA + H2O (R03026, EC 4.2.1.17). Catalysed by 3-hydroxyacyl-CoA dehydrogenase / enoyl-CoA hydratase / 3-hydroxybutyryl-CoA epimerase: fadJ (FD428_06770); 3-hydroxyacyl-CoA dehydrogenase / enoyl-CoA hydratase / 3-hydroxybutyryl-CoA epimerase / enoyl-CoA isomerase: fadB (FD428_21070).
(S)-3-Hydroxybutanoyl-CoA <=> Acetoacetyl-CoA. (S)-3-Hydroxybutanoyl-CoA + NAD+ <=> Acetoacetyl-CoA + NADH + H+ (R01975, EC 1.1.1.35). Catalysed by 3-hydroxyacyl-CoA dehydrogenase / enoyl-CoA hydratase / 3-hydroxybutyryl-CoA epimerase: fadJ; 3-hydroxyacyl-CoA dehydrogenase / enoyl-CoA hydratase / 3-hydroxybutyryl-CoA epimerase / enoyl-CoA isomerase: fadB.
Acetoacetyl-CoA => Acetyl-CoA. 2 Acetyl-CoA <=> CoA + Acetoacetyl-CoA (R00238, EC 2.3.1.9). Catalysed by acetyl-CoA C-acetyltransferase: FD428_04160.
[Dihydrolipoyllysine-residue succinyltransferase] S-glutaryldihydrolipoyllysine => Glutaryl-CoA. Glutaryl-CoA + Enzyme N6-(dihydrolipoyl)lysine <=> CoA + [Dihydrolipoyllysine-residue succinyltransferase] S-glutaryldihydrolipoyllysine (R02571, EC 2.3.1.61). Catalysed by 2-oxoglutarate dehydrogenase E2 component (dihydrolipoamide succinyltransferase): odhB (FD428_14800).
Enzyme N6-(dihydrolipoyl)lysine => Enzyme N6-(lipoyl)lysine. Enzyme N6-(dihydrolipoyl)lysine + NAD+ <=> Enzyme N6-(lipoyl)lysine + NADH + H+ (R07618, EC 1.8.1.4). Catalysed by dihydrolipoyl dehydrogenase: lpdA (FD428_17665).
Acetoacetate + Butanoyl-CoA => Acetoacetyl-CoA. Butanoyl-CoA + Acetoacetate <=> Butanoic acid + Acetoacetyl-CoA (R01365, EC 2.8.3.9). Catalysed by acetate CoA/acetoacetate CoA-transferase alpha subunit: atoD (FD428_07235); acetate CoA/acetoacetate CoA-transferase beta subunit: FD428_07230.

The pathway described above: Lysine degradation - Citrobacter sp. TBCP-5362
KEGG pathway ciq00310
Class: Metabolism > Amino acid metabolism

Modules complete in this genome:
Lysine degradation, bacteria, L-lysine => succinate (M00956)
